Taurine and hypotaurine metabolism in Lactiplantibacillus plantarum
Subsystem of Lactobacillus plantarum strain RI-266 (Tjmoutinho/Lactobacillus), a genome-scale metabolic model of Lactiplantibacillus plantarum. It holds 3 reactions and 5 genes.
The model file names no subsystems; reactions are grouped by the subsystem or pathway that their identifiers have in BiGG, VMH, KEGG or MetaCyc, so a group may be only a fragment of its pathway.

1. ATP:acetate phosphotransferase (rxn00225_c), EC 2.7.2.1, 2.7.2.15
   ATP + Acetate <=> ADP + Acetylphosphate  (cytosol)
   Genes: 1590_._371_._peg_._1136 or 1590_._371_._peg_._2744 or 1590_._371_._peg_._3231

2. acetyl-CoA:phosphate acetyltransferase (rxn00173_c), EC 2.3.1.8
   Phosphate + Acetyl-CoA <=> CoA + Acetylphosphate  (cytosol)
   Genes: 1590_._371_._peg_._114

3. L-arginine:taurine amidinotransferase (rxn14301_c), EC 2.1.4.1
   L-Arginine + Taurine <=> Ornithine + Taurocyamine  (cytosol)
   Genes: 1590_._371_._peg_._1589